KBase model GCF_000304735.1: Valine, leucine and isoleucine biosynthesis
Organism: Borreliella afzelii HLJ01
4 reactions.
The model file names no subsystems; reactions are grouped by the subsystem or pathway that their identifiers have in BiGG, VMH, KEGG or MetaCyc, so a group may be only a fragment of its pathway.

1. acetyl-CoA:3-methyl-2-oxobutanoate C-acetyltransferase (thioester-hydrolysing, carboxymethyl-forming) (rxn00902_c0), EC 2.3.3.13, 4.1.3.12
   H2O + Acetyl-CoA + 3-Methyl-2-oxobutanoate → CoA + H+ + 2-Isopropylmalate  (cytosol)

2. (R)-2,3-Dihydroxy-3-methylpentanoate hydro-lyase (rxn03437_c0), EC 4.2.1.9
   2,3-Dihydroxy-3-methylvalerate → H2O + 3MOP  (cytosol)

3. L-Isoleucine:NAD+ oxidoreductase(deaminating) (rxn01573_c0), EC 1.4.1.9
   NADH + NH3 + H+ + 3MOP → H2O + NAD + L-Isoleucine  (cytosol)

4. pyruvate:2-oxobutanoate acetaldehydetransferase (decarboxylating) (rxn08043_c0), EC 2.2.1.6
   Pyruvate + H+ + 2-Oxobutyrate → CO2 + 2-Aceto-2-hydroxybutanoate  (cytosol)